Phenylalanine metabolism in Streptococcus sp. 1643
Subsystem of 2576376.3 (emmamglass/PATHGENN), a genome-scale metabolic model of Streptococcus sp. 1643. It holds 16 reactions and 15 genes.
The model file names no subsystems; reactions are grouped by the subsystem or pathway that their identifiers have in BiGG, VMH, KEGG or MetaCyc, so a group may be only a fragment of its pathway.
Gene identifiers with a prefix, such as dex:HWD60_13890, appear to be sequence matches in KEGG and can belong to other species.

- (3S)-3-Hydroxyadipyl-CoA <-> 5-Carboxy-2-pentenoyl-CoA + H2O in the cytosol. 2,3-Dehydroadipyl-Coa Hydratase (EC 4.2.1.17), encoded by dex:HWD60_13890.
- (5Z)-7-carboxy-3-oxohept-5-enoyl-CoA + CoA <-> Acetyl-CoA + 5-Carboxy-2-pentenoyl-CoA in the cytosol. 3-oxo-5,6-dehydrosuberyl-CoA thiolase (EC 2.3.1.16), encoded by nfa:NFA_41970.
- NAD + CoA + Acetaldehyde <-> NADH + Acetyl-CoA + H+ in the cytosol. Acetaldehyde Dehydrogenase (Acetylating) (EC 1.2.1.10), encoded by sor:SOR_0187.
- Acetyl-CoA + Succinyl-CoA <-> 3-Oxoadipyl-CoA + CoA in the cytosol. Succinyl-CoA:acetyl-CoA C-acyltransferase (EC 2.3.1.-, 2.3.1.16, 2.3.1.174), no gene assigned.
- (3S)-3-Hydroxyadipyl-CoA + NAD <-> 3-Oxoadipyl-CoA + NADH + H+ in the cytosol. (S)-3-hydroxyacyl-CoA:NAD+ oxidoreductase (EC 1.1.1.157, 1.1.1.35), no gene assigned.
- Hippurate + H2O <-> Glycine + Benzoate in the cytosol. N-Benzoylglycine amidohydrolase (EC 3.5.1.32), encoded by bapi:BBC0122_000750.
- L-Glutamate + Phenylpyruvate <-> 2-Oxoglutarate + L-Phenylalanine in the cytosol. Phenylalanine Transaminase (EC 2.6.1.1, 2.6.1.5, 2.6.1.57), encoded by mdv:C5Q96_00430.
- O2 + L-Phenylalanine -> 2-Phenylacetamide + H2O + CO2 in the cytosol. L-Phenylalanine:oxygen 2-oxidoreductase (decarboxylating) (EC 1.11.1.21, 1.11.1.7, 1.13.12.9), no gene assigned.
- 2-Phenylacetamide + H2O + H+ <-> PACT + NH3 in the cytosol. 2-phenylacetamide amidohydrolase (EC 3.5.1.4), encoded by vei:Veis_0353 or lagg:B0E33_10030 or fbt:D770_25305.
- ATP + CoA + PACT -> Phenylacetyl-CoA + PPi + AMP + 2 H+ in the cytosol. Phenylacetate-Coa Ligase (EC 6.2.1.30), encoded by dov:DSCO28_35770 or dba:Dbac_1405 or dwd:DSCW_47150.
- NADPH + O2 + H+ + Phenylacetyl-CoA -> H2O + NADP + 2-(1,2-Epoxy-1,2-dihydrophenyl)acetyl-CoA in the cytosol. Phenylacetyl-Coa:Oxygen Oxidoreductase (1,2-Epoxidizing) (EC 1.14.13.149), encoded by afq:AFA_11855.
- H2O + Phenylacetyl-CoA -> 2-phenylacetate + CoA + H+ in the cytosol. R09840 (EC 3.1.2.-), encoded by ebt:EBL_c16640.
- Caffeoyl-CoA + S-Adenosyl-L-methionine <-> Feruloyl-CoA + S-Adenosyl-homocysteine + H+ in the cytosol. Caffeoyl-CoA O-methyltransferase (EC 2.1.1.104), encoded by bce:BC4378.
- 2-Oxepin-2(3H)-ylideneacetyl-CoA -> 2-(1,2-Epoxy-1,2-dihydrophenyl)acetyl-CoA in the cytosol. 2-(1,2-Epoxy-1,2-Dihydrophenyl)Acetyl-Coa Isomerase (EC 5.3.3.18), encoded by nfa:NFA_41970.
- 2-Hydroxy-6-ketononatrienedioate + H2O -> Oxopent-4-enoate + H+ + Fumarate in the cytosol. 2-hydroxy-6-ketononotrienedioate hydrolase (EC 3.7.1.-, 3.7.1.14), encoded by bww:bwei_1512.
- 2-Hydroxy-6-oxonona-2,4-diene-1,9-dioate + H2O -> Succinate + H+ + Oxopent-4-enoate in the cytosol. 2-Hydroxy-6-Oxonona-2,4-Diene-1,9-Dioate Succinylhydrolase (EC 3.7.1.-, 3.7.1.14), encoded by bww:bwei_1512.

Genes: dex:HWD60_13890, vei:Veis_0353, lagg:B0E33_10030, fbt:D770_25305, bapi:BBC0122_000750, mdv:C5Q96_00430, dov:DSCO28_35770, dba:Dbac_1405, dwd:DSCW_47150, bce:BC4378, sor:SOR_0187, nfa:NFA_41970, bww:bwei_1512, afq:AFA_11855, ebt:EBL_c16640